Path2Models BMID000000140711: Tropane, piperidine and pyridine alkaloid biosynthesis
Organism: Salmonella typhimurium (strain SL1344)
2 reactions and 4 genes.
The model assigns no subsystems; reactions are grouped by the KEGG pathway of their KEGG reaction, so a group may be only a fragment of its pathway. Arrows are two-way because the pipeline did not curate directions.

- 2-oxoglutarate + L-phenylalanine ⇌ keto-phenylpyruvate + L-glutamate in the intracellular. L-Phenylalanine:2-oxoglutarate aminotransferase (EC 2.6.1.1, 2.6.1.24, 2.6.1.42, 2.6.1.5, 2.6.1.57, 2.6.1.58, 2.6.1.60, 2.6.1.7, 2.6.1.9), encoded by SL1344_4184 or SL1344_2050 or MetaCyc_GH9O_2512_MONOMER or MetaCyc_GH9O_5222_MONOMER. KEGG R00694.
- pyruvate + L-phenylalanine ⇌ keto-phenylpyruvate + L-alanine zwitterion in the intracellular. L-phenylalanine:pyruvate aminotransferase (EC 2.6.1.58), encoded by SL1344_2050 or SL1344_4184. KEGG R00692.

Genes: SL1344_4184, SL1344_2050, MetaCyc_GH9O_2512_MONOMER, MetaCyc_GH9O_5222_MONOMER